Lipopolysaccharide Biosynthesis / Recycling in an organism or community that the file does not name
Subsystem of StdEciJO1366 (JBEI/edd), a genome-scale metabolic model of an organism or community that the file does not name. It holds 71 reactions and 1 gene.
The model file names no subsystems; reactions are grouped by the subsystem or pathway that their identifiers have in BiGG, VMH, KEGG or MetaCyc, so a group may be only a fragment of its pathway.

- Undecaprenyl-diphospho N-acetylglucosamine-N-acetylmannosaminuronate-N-acetamido-4,6-dideoxy-D-galactose [cytosol] -> Undecaprenyl-diphospho N-acetylglucosamine-N-acetylmannosaminuronate-N-acetamido-4,6-dideoxy-D-galactose [periplasm]. Enterobacterial common antigen transferase (flippase, cytoplasm to periplasm), encoded by N.A..
- 2 Undecaprenyl-diphospho N-acetylglucosamine-N-acetylmannosaminuronate-N-acetamido-4,6-dideoxy-D-galactose -> (enterobacterial common antigen)x2 undecaprenyl-diphosphate + H+ + Undecaprenyl diphosphate in the periplasm. Enterobacterial common antigen polymerase, encoded by N.A..
- (enterobacterial common antigen)x2 undecaprenyl-diphosphate + Undecaprenyl-diphospho N-acetylglucosamine-N-acetylmannosaminuronate-N-acetamido-4,6-dideoxy-D-galactose -> (enterobacterial common antigen)x3 undecaprenyl-diphosphate + H+ + Undecaprenyl diphosphate in the periplasm. Enterobacterial common antigen polymerase, encoded by N.A..
- (enterobacterial common antigen)x3 undecaprenyl-diphosphate + Undecaprenyl-diphospho N-acetylglucosamine-N-acetylmannosaminuronate-N-acetamido-4,6-dideoxy-D-galactose -> (enterobacterial common antigen)x4 undecaprenyl-diphosphate + H+ + Undecaprenyl diphosphate in the periplasm. Enterobacterial common antigen polymerase, encoded by N.A..
- core oligosaccharide lipid A + (enterobacterial common antigen)x4 undecaprenyl-diphosphate -> (enterobacterial common antigen)x4 core oligosaccharide lipid A + H+ + Undecaprenyl diphosphate in the periplasm. Enterobacterial common antigen (x4) O-antigen ligase, encoded by N.A..
- ATP [cytosol] + H2O [cytosol] + (enterobacterial common antigen)x4 core oligosaccharide lipid A [periplasm] -> ADP [cytosol] + H+ [cytosol] + Phosphate [cytosol] + (enterobacterial common antigen)x4 core oligosaccharide lipid A [extracellular space]. Enterobacterial common antigen (x4) core oligosaccharide lipid A transport via ABC system (periplasm to extracellular), encoded by N.A..
- core oligosaccharide lipid A + Undecaprenyl diphosphate -> core oligosaccharide lipid A diphosphate + Undecaprenyl phosphate in the periplasm. Lipid A core kinase, encoded by N.A..
- ATP [cytosol] + H2O [cytosol] + core oligosaccharide lipid A diphosphate [periplasm] -> ADP [cytosol] + H+ [cytosol] + Phosphate [cytosol] + core oligosaccharide lipid A diphosphate [extracellular space]. Core oligosaccharide lipid A diphosphate transport via ABC system (periplasm to extracellular), encoded by N.A..
- Undecaprenyl phosphate [periplasm] -> Undecaprenyl phosphate [cytosol]. Undecaprenyl phosphate transport (cytoplasm to periplasm), encoded by N.A..
- Undecaprenyl phosphate + uridine 5''-diphospho-{beta}-4-deoxy-4-formamido-L-arabinose -> undecaprenyl phosphate-4-amino-4-formyl-L-arabinose + UDP in the cytosol. Undecaprenyl phosphate-L-Ara4FN transferase, encoded by N.A..
- H2O + undecaprenyl phosphate-4-amino-4-formyl-L-arabinose -> Formate + undecaprenyl phosphate-4-amino-4-deoxy-L-arabinose in the cytosol. Undecaprenyl phosphate-L-Ara4FN formylase, encoded by N.A..
- undecaprenyl phosphate-4-amino-4-deoxy-L-arabinose [cytosol] -> undecaprenyl phosphate-4-amino-4-deoxy-L-arabinose [periplasm]. Transport (cytoplasm to periplasm), encoded by N.A..
- core oligosaccharide lipid A + undecaprenyl phosphate-4-amino-4-deoxy-L-arabinose -> 4-Amino-4-deoxy-L-arabinose modified core oligosaccharide lipid A + Undecaprenyl phosphate in the periplasm. LA4NTpp, encoded by N.A..
- ATP [cytosol] + H2O [cytosol] + 4-Amino-4-deoxy-L-arabinose modified core oligosaccharide lipid A [periplasm] -> ADP [cytosol] + H+ [cytosol] + Phosphate [cytosol] + 4-Amino-4-deoxy-L-arabinose modified core oligosaccharide lipid A [extracellular space]. Arabinose modified core oligosaccharide lipid A transport via ABC system (periplasm to extracellular), encoded by N.A..
- ATP [cytosol] + H2O [cytosol] + KDO(2)-lipid IV(A) [periplasm] -> ADP [cytosol] + H+ [cytosol] + Phosphate [cytosol] + KDO(2)-lipid IV(A) [extracellular space]. KDO(2)-lipid IV A transport via ABC system (periplasm to extracellular), encoded by N.A..
- D-Arabinose 5-phosphate + H2O + Phosphoenolpyruvate -> 3-Deoxy-D-manno-octulosonate 8-phosphate + Phosphate in the cytosol. 3-deoxy -D-manno-octulosonic -acid 8-phosphate synthase (EC 2.5.1.55), encoded by N.A..
- H2O + 3-Deoxy-D-manno-octulosonate 8-phosphate -> 3-Deoxy-D-manno-2-octulosonate + Phosphate in the cytosol. 3-deoxy-manno-octulosonate-8-phosphatase (EC 3.1.3.45), encoded by N.A..
- CTP + 3-Deoxy-D-manno-2-octulosonate -> CMP-3-deoxy-D-manno-octulosonate + Diphosphate in the cytosol. 3-deoxy-manno-octulosonate cytidylyltransferase (EC 2.7.7.38), encoded by N.A..
- CMP-3-deoxy-D-manno-octulosonate + 2,3,2'3'-Tetrakis(beta-hydroxymyristoyl)-D-glucosaminyl-1,6-beta-D-glucosamine 1,4'-bisphosphate -> CMP + H+ + KDO-lipid IV(A) in the cytosol. 3-deoxy-D-manno-octulosonic acid transferase (EC 2.4.99.12), encoded by N.A..
- CMP-3-deoxy-D-manno-octulosonate + KDO-lipid IV(A) -> CMP + H+ + KDO(2)-lipid IV(A) in the cytosol. 3-deoxy-D-manno-octulosonic acid transferase (EC 2.4.99.13), encoded by N.A..
- Dodecanoyl-ACP (n-C12:0ACP) + KDO(2)-lipid IV(A) -> acyl carrier protein + KDO(2)-lipid IV(A) with laurate in the cytosol. Endotoxin Synthesis (lauroyl transferase) (EC 2.3.1.241), encoded by N.A..
- (R)-3-Hydroxytetradecanoyl-[acyl-carrier protein] + UDP-N-acetyl-D-glucosamine <-> acyl carrier protein + UDP-3-O-(3-hydroxytetradecanoyl)-N-acetylglucosamine in the cytosol. UDP-N-acetylglucosamine acyltransferase (EC 2.3.1.129), encoded by N.A..
- H2O + UDP-3-O-(3-hydroxytetradecanoyl)-N-acetylglucosamine -> Acetate + UDP-3-O-(3-hydroxytetradecanoyl)-D-glucosamine in the cytosol. UDP-3-O-acetylglucosamine deacetylase (EC 3.5.1.108), encoded by N.A..
- (R)-3-Hydroxytetradecanoyl-[acyl-carrier protein] + UDP-3-O-(3-hydroxytetradecanoyl)-D-glucosamine -> acyl carrier protein + H+ + UDP-2,3-bis(3-hydroxytetradecanoyl)glucosamine in the cytosol. UDP-3-O-(3-hydroxymyristoyl)glucosamine acyltransferase (EC 2.3.1.191), encoded by N.A..
- 2,3-Bis(3-hydroxytetradecanoyl)-beta-D-glucosaminyl 1-phosphate + UDP-2,3-bis(3-hydroxytetradecanoyl)glucosamine -> H+ + Lipid A Disaccharide + UDP in the cytosol. Lipid A disaccaride synthase (EC 2.4.1.182), encoded by N.A..
- ATP + Lipid A Disaccharide -> ADP + H+ + 2,3,2'3'-Tetrakis(beta-hydroxymyristoyl)-D-glucosaminyl-1,6-beta-D-glucosamine 1,4'-bisphosphate in the cytosol. Tetraacyldisaccharide 4'kinase (EC 2.7.1.130), encoded by N.A..
- H2O + UDP-2,3-bis(3-hydroxytetradecanoyl)glucosamine -> 2 H+ + 2,3-Bis(3-hydroxytetradecanoyl)-beta-D-glucosaminyl 1-phosphate + UMP in the cytosol. UDP-sugar hydrolase (EC 3.6.1.54), encoded by N.A..
- KDO(2)-lipid IV(A) with laurate + Myristoyl-ACP (n-C14:0ACP) -> acyl carrier protein + KDO(2)-lipid (A) in the cytosol. Endotoxin Synthesis (myristoyl transferase) (EC 2.3.1.243), encoded by N.A..
- ADP-L-glycero-D-manno-heptose + KDO(2)-lipid (A) -> ADP + H+ + heptosyl-kdo2-lipidA in the cytosol. Heptosyltransferase I (LPS core synthesis) (EC 2.4), encoded by N.A..
- ADP-L-glycero-D-manno-heptose + heptosyl-kdo2-lipidA -> ADP + H+ + heptosyl-heptosyl-kdo2-lipidA in the cytosol. Heptosyltransferase II (LPS core synthesis) (EC 2), encoded by N.A..
- ATP + heptosyl-heptosyl-kdo2-lipidA -> ADP + H+ + phospho-heptosyl-heptosyl-kdo2-lipidA in the cytosol. LPS heptose kinase I (LPS core synthesis), encoded by N.A..
- ADP-L-glycero-D-manno-heptose + phospho-heptosyl-heptosyl-kdo2-lipidA -> ADP + H+ + heptosyl-phospho-heptosyl-heptosyl-kdo2-lipidA in the cytosol. Heptosyltransferase III (LPS core synthesis), encoded by N.A..
- ATP + heptosyl-phospho-heptosyl-heptosyl-kdo2-lipidA -> ADP + H+ + phospho-heptosyl-phospho-heptosyl-heptosyl-kdo2-lipidA in the cytosol. LPS heptose kinase II (LPS core synthesis), encoded by N.A..
- CMP-3-deoxy-D-manno-octulosonate + phospho-heptosyl-phospho-heptosyl-heptosyl-kdo2-lipidA -> CMP + H+ + kdo-phospho-heptosyl-phospho-heptosyl-heptosyl-kdo2-lipidA in the cytosol. 3-deoxy-D-manno-octulosonic acid transferase III (LPS core biosynthesis), encoded by N.A..
- dTDP-L-rhamnose + kdo-phospho-heptosyl-phospho-heptosyl-heptosyl-kdo2-lipidA -> dTDP + H+ + inner core oligosaccharide lipid A (E coli) in the cytosol. Rhamnosyltransferase I (LPS core biosynthesis), encoded by N.A..
- inner core oligosaccharide lipid A (E coli) + UDPglucose -> glucosyl-inner core oligosaccharide lipid A + H+ + UDP in the cytosol. Glucosyltransferase I (LPS core synthesis), encoded by N.A..
- glucosyl-inner core oligosaccharide lipid A + UDPglucose -> galactosyl-glucosyl-inner core oligosaccharide lipid A + H+ + UDP in the cytosol. Galactosyltransferase I (LPS core synthesis), encoded by N.A..
- galactosyl-glucosyl-inner core oligosaccharide lipid A + UDPglucose -> glucosyl-galactosyl-glucosyl-inner core oligosaccharide lipid A + H+ + UDP in the cytosol. Glucosyltransferase II (LPS core synthesis), encoded by N.A..
- glucosyl-galactosyl-glucosyl-inner core oligosaccharide lipid A + UDPglucose -> glucosyl-glucosyl-galactosyl-glucosyl-inner core oligosaccharide lipid A + H+ + UDP in the cytosol. Glucosyltransferase III (LPS core synthesis), encoded by N.A..
- ADP-L-glycero-D-manno-heptose + glucosyl-glucosyl-galactosyl-glucosyl-inner core oligosaccharide lipid A -> ADP + core oligosaccharide lipid A + H+ in the cytosol. Heptosyltransferase IV (LPS core synthesis) (EC 2.4.1.56), encoded by N.A..
- ATP [cytosol] + core oligosaccharide lipid A [cytosol] + H2O [cytosol] -> ADP [cytosol] + H+ [cytosol] + Phosphate [cytosol] + core oligosaccharide lipid A [periplasm]. Core oligosaccharide lipid A transport via ABC system, encoded by N.A..
- ATP [cytosol] + H2O [cytosol] + core oligosaccharide lipid A [periplasm] -> ADP [cytosol] + H+ [cytosol] + Phosphate [cytosol] + core oligosaccharide lipid A [extracellular space]. Core oligosaccharide lipid A transport via ABC system (periplasm to extracellular), encoded by N.A..
- core oligosaccharide lipid A + H+ + Hexadecanoate (n-C16:0) -> H2O + hepta-acylated core oligosaccharide lipid A (E. coli) in the extracellular space. Core oligosaccharide lipid A:hexadecanoate transferase (n-C16:0) (extracellular membrane), encoded by N.A..
- core oligosaccharide lipid A + (O16 antigen)x4 undecaprenyl diphosphate -> H+ + (O16 antigen)x4 core oligosaccharide lipid A + Undecaprenyl diphosphate in the periplasm. O16 anitgen (x4) ligase, encoded by N.A..
- ATP [cytosol] + H2O [cytosol] + (O16 antigen)x4 core oligosaccharide lipid A [periplasm] -> ADP [cytosol] + H+ [cytosol] + Phosphate [cytosol] + (O16 antigen)x4 core oligosaccharide lipid A [extracellular space]. O16 antigen (x4) core oligosaccharide lipid A transport via ABC system (periplasm to extracellular), encoded by N.A..
- ATP [cytosol] + H2O [cytosol] + KDO(2)-lipid (A) [cytosol] -> ADP [cytosol] + H+ [cytosol] + Phosphate [cytosol] + KDO(2)-lipid (A) [periplasm]. Lipid A transport via ABC system, encoded by N.A..
- ATP [cytosol] + H2O [cytosol] + KDO(2)-lipid (A) [periplasm] -> ADP [cytosol] + H+ [cytosol] + Phosphate [cytosol] + KDO(2)-lipid (A) [extracellular space]. Lipid A transport via ABC system (periplasm to extracellular), encoded by N.A..
- H+ + Hexadecanoate (n-C16:0) + KDO(2)-lipid (A) -> H2O + hepta-acylated KDO(2)-lipid (A) in the extracellular space. Lipid A:hexadecanoate transferase (n-C16:0) (extracellular membrane), encoded by N.A..
- KDO(2)-lipid (A) + phosphatidylethanolamine (dihexadec-9enoyl, n-C16:1) -> 1,2-Diacyl-sn-glycerol (dihexadec-9-enoyl, n-C16:1) + phosphoethanolamine KDO(2)-lipid (A) in the periplasm. Phosphoethanolamine transferase (c-C16:1), encoded by N.A..
- ATP [cytosol] + H2O [cytosol] + phosphoethanolamine KDO(2)-lipid (A) [periplasm] -> ADP [cytosol] + H+ [cytosol] + Phosphate [cytosol] + phosphoethanolamine KDO(2)-lipid (A) [extracellular space]. Phosphoethanolamine lipid A transport via ABC system (periplasm to extracellular), encoded by N.A..
- KDO(2)-lipid (A) + phosphatidylethanolamine (dioctadec-11-enoyl, n-C18:1) -> 1,2-Diacyl-sn-glycerol (dioctadec-11-enoyl, n-C18:1) + phosphoethanolamine KDO(2)-lipid (A) in the periplasm. Phosphoethanolamine transferase (c-C16:1), encoded by N.A..
- cis-hexadec-9-enoyl-[acyl-carrier protein] (n-C16:1) + KDO(2)-lipid IV(A) -> acyl carrier protein + KDO(2)-lipid IV(A) with palmitoleoyl in the cytosol. Endotoxin Synthesis (palmitoleoyl ACP), encoded by N.A..
- KDO(2)-lipid IV(A) with palmitoleoyl + Myristoyl-ACP (n-C14:0ACP) -> acyl carrier protein + cold adapted KDO(2)-lipid (A) in the cytosol. Endotoxin Synthesis (myristoyl transferase), encoded by N.A..
- ATP [cytosol] + H2O [cytosol] + cold adapted KDO(2)-lipid (A) [cytosol] -> ADP [cytosol] + H+ [cytosol] + Phosphate [cytosol] + cold adapted KDO(2)-lipid (A) [periplasm]. Lipid (cold) A transport via ABC system, encoded by N.A..
- ATP [cytosol] + H2O [cytosol] + cold adapted KDO(2)-lipid (A) [periplasm] -> ADP [cytosol] + H+ [cytosol] + Phosphate [cytosol] + cold adapted KDO(2)-lipid (A) [extracellular space]. Cold lipid A transport via ABC system (periplasm to extracellular), encoded by N.A..
- Acetyl-CoA + rhamanosyl-N-acetylglucosamyl-undecaprenyl diphosphate -> O-acetyl-rhamanosyl-N-acetylglucosamyl-undecaprenyl diphosphate + CoA in the cytosol. Rhamanosyl-N-acetylglucosamyl-undecaprenyl diphosphate O-acetyltransferase (LPS O16 antigen biosynthesis), encoded by N.A..
- O-acetyl-rhamanosyl-N-acetylglucosamyl-undecaprenyl diphosphate + UDPglucose -> glucosyl-O-acetyl-rhamanosyl-N-acetylglucosamyl-undecaprenyl diphosphate + H+ + UDP in the cytosol. Glucosyltransferase I (LPS O16 antigen biosynthesis), encoded by N.A..
- glucosyl-O-acetyl-rhamanosyl-N-acetylglucosamyl-undecaprenyl diphosphate + UDP-D-galacto-1,4-furanose -> galactofuranosyl-glucosyl-O-acetyl-rhamanosyl-N-acetylglucosamyl-undecaprenyl diphosphate + H+ + UDP in the cytosol. Galactofuranosyltransferase (LPS O16 antigen biosynthesis), encoded by N.A..
- galactofuranosyl-glucosyl-O-acetyl-rhamanosyl-N-acetylglucosamyl-undecaprenyl diphosphate + UDPglucose -> H+ + O16 antigen undecaprenyl diphosphate + UDP in the cytosol. Glucosyltransferase II (LPS O16 antigen biosynthesis), encoded by N.A..
- O16 antigen undecaprenyl diphosphate [cytosol] -> O16 antigen undecaprenyl diphosphate [periplasm]. O16 antigen (flippase, cytoplasm to periplasm), encoded by N.A..
- 2 O16 antigen undecaprenyl diphosphate -> H+ + (O16 antigen)x2 undecaprenyl diphosphate + Undecaprenyl diphosphate in the periplasm. O16 antigen polymerase, encoded by N.A..
- (O16 antigen)x2 undecaprenyl diphosphate + O16 antigen undecaprenyl diphosphate -> H+ + (O16 antigen)x3 undecaprenyl diphosphate + Undecaprenyl diphosphate in the periplasm. O16 antigen polymerase, encoded by N.A..
- (O16 antigen)x3 undecaprenyl diphosphate + O16 antigen undecaprenyl diphosphate -> H+ + (O16 antigen)x4 undecaprenyl diphosphate + Undecaprenyl diphosphate in the periplasm. O16 antigen polymerase, encoded by N.A..
- Sedoheptulose 7-phosphate -> D-Glycero-D-manno-heptose 7-phosphate in the cytosol. Sedoheptulose 7-phosphate isomerase (EC 5.3.1.28), encoded by N.A..
- ATP + D-Glycero-D-manno-heptose 7-phosphate -> ADP + D-Glycero-D-manno-heptose 1,7-bisphosphate + H+ in the cytosol. D-glycero-D-manno-heptose 7-phosphate kinase, encoded by N.A..
- D-Glycero-D-manno-heptose 1,7-bisphosphate + H2O -> D-Glycero-D-manno-heptose 1-phosphate + Phosphate in the cytosol. D-glycero-D-manno-heptose 1,7-bisphosphate phosphatase, encoded by N.A..
- ATP + D-Glycero-D-manno-heptose 1-phosphate + H+ -> ADP-D-glycero-D-manno-heptose + Diphosphate in the cytosol. D-glycero-D-manno-hepose 1-phosphate adenyltransferase (EC 2.7.7.70), encoded by N.A..
- ADP-D-glycero-D-manno-heptose -> ADP-L-glycero-D-manno-heptose in the cytosol. ADP-D-glycero-D-manno-heptose epimerase (EC 5.1.3.20), encoded by N.A..
- NAD+ + UDP-D-glucuronate -> CO2 + NADH + UDP-4-keto-pyranose in the cytosol. UDP-glucuronate C-4'' decarboxylase (EC 1.1.1.305), encoded by N.A..
- L-Glutamate + UDP-4-keto-pyranose <-> 2-Oxoglutarate + uridine 5''-diphospho-{beta}-4-deoxy-4-amino-L-arabinose in the cytosol. UDP-4''-ketopentose:UDP-4-amino-4-deoxy-L-arabinose aminotransferase (EC 2.6.1.87), encoded by N.A..
- 10-Formyltetrahydrofolate + uridine 5''-diphospho-{beta}-4-deoxy-4-amino-L-arabinose -> H+ + 5,6,7,8-Tetrahydrofolate + uridine 5''-diphospho-{beta}-4-deoxy-4-formamido-L-arabinose in the cytosol. UDP-L-Ara4N formyltransferase (EC 2.1.2.13), encoded by N.A..